Fatty acid biosynthesis in Desulforamulus ruminis DSM 2154
Subsystem of KBase model GCF_000215085.1, a genome-scale metabolic model of Desulforamulus ruminis DSM 2154. It holds 20 reactions and 13 genes.
The model file names no subsystems; reactions are grouped by the subsystem or pathway that their identifiers have in BiGG, VMH, KEGG or MetaCyc, so a group may be only a fragment of its pathway.

reaction | equation | compartment | EC | gene rule | PMID
biotin-carboxyl-carrier-protein:carbon-dioxide ligase (ADP-forming) | ATP + H2CO3 + Holo-[carboxylase] <=> ADP + Phosphate + H+ + Carboxybiotin-carboxyl-carrier protein | cytosol | 6.3.4.14 | DESRU_RS01255 and DESRU_RS15575 | -
[Acyl-carrier-protein] acetyltransferase | CoA + H+ + hexadecanoyl-acp <=> Palmitoyl-CoA + ACP | cytosol | - | DESRU_RS08825 | -
Malonyl-CoA:[acyl-carrier-protein] S-malonyltransferase | H+ + Malonyl-CoA + ACP <=> CoA + Malonyl-acyl-carrierprotein- | cytosol | 2.3.1.39, 2.3.1.85, 2.3.1.86 | DESRU_RS08825 | -
butyryl-[acyl-carrier protein]:malonyl-[acyl-carrier-protein] C-acyltransferase (decarboxylating) | Butyryl-ACP + Malonyl-acyl-carrierprotein- => CO2 + 3-Oxohexanoyl-[acp] + ACP | cytosol | 2.3.1.179, 2.3.1.180, 2.3.1.41 | DESRU_RS08840 and DESRU_RS11150 and DESRU_RS08815 and DESRU_RS11155 | -
(3R)-3-Hydroxyhexanoyl-[acyl-carrier-protein]:NADP+ oxidoreductase | NADP + D-3-Hydroxyhexanoyl-[acp] <=> NADPH + 3-Oxohexanoyl-[acp] | cytosol | 1.1.1.100, 2.3.1.85, 2.3.1.86 | DESRU_RS04905 and DESRU_RS04510 and DESRU_RS12245 and DESRU_RS08830 | -
acetyl-CoA:[acyl-carrier-protein] S-acetyltransferase | Acetyl-CoA + ACP <=> CoA + Acetyl-ACP | cytosol | 2.3.1.179, 2.3.1.180, 2.3.1.38 | DESRU_RS08840 and DESRU_RS11150 and DESRU_RS08815 and DESRU_RS11155 | -
Acyl-[acyl-carrier-protein]:malonyl-[acyl-carrier-protein] C-acyltransferase (decarboxylating) | Malonyl-acyl-carrierprotein- + Acetyl-ACP => CO2 + Acetoacetyl-ACP + ACP | cytosol | 2.3.1.179, 2.3.1.180, 2.3.1.41 | DESRU_RS08840 and DESRU_RS11150 and DESRU_RS11155 and DESRU_RS08815 | -
(3R)-3-Hydroxybutanoyl-[acyl-carrier protein]:NADP+ oxidoreductase | NADP + (R)-3-Hydroxybutanoyl-[acyl-carrier protein] <=> NADPH + Acetoacetyl-ACP | cytosol | 1.1.1.100, 2.3.1.85, 2.3.1.86 | DESRU_RS04905 and DESRU_RS04510 and DESRU_RS12245 and DESRU_RS08830 | -
hexanoyl-[acyl-carrier protein]:malonyl-[acyl-carrier-protein] C-acyltransferase (decarboxylating) | H+ + Hexanoyl-ACP + Malonyl-acyl-carrierprotein- => CO2 + 3-oxooctanoyl-acp + ACP | cytosol | 2.3.1.179, 2.3.1.180, 2.3.1.41 | DESRU_RS08840 and DESRU_RS11150 and DESRU_RS11155 and DESRU_RS08815 | -
(3R)-3-Hydroxyoctanoyl-[acyl-carrier-protein]:NADP+ oxidoreductase | NADP + (R)-3-Hydroxyoctanoyl-[acyl-carrier protein] <=> NADPH + H+ + 3-oxooctanoyl-acp | cytosol | 1.1.1.100, 2.3.1.85, 2.3.1.86 | DESRU_RS04905 and DESRU_RS04510 and DESRU_RS12245 and DESRU_RS08830 | -
Decanoyl-[acyl-carrier protein]:malonyl-[acyl-carrier-protein] C-acyltransferase (decarboxylating) | Decanoyl-ACP + Malonyl-acyl-carrierprotein- => CO2 + 3-oxododecanoyl-acp + ACP | cytosol | 2.3.1.179, 2.3.1.180, 2.3.1.41 | DESRU_RS08840 and DESRU_RS11150 and DESRU_RS11155 and DESRU_RS08815 | -
(3R)-3-Hydroxydodecanoyl-[acyl-carrier-protein]:NADP+ oxidoreductase | NADP + D-3-Hydroxydodecanoyl-[acp] <=> NADPH + 3-oxododecanoyl-acp | cytosol | 1.1.1.100, 2.3.1.85, 2.3.1.86 | DESRU_RS04905 and DESRU_RS04510 and DESRU_RS12245 and DESRU_RS08830 | -
dodecanoyl-[acyl-carrier-protein]:malonyl-[acyl-carrier-protein] C-acyltransferase (decarboxylating) | Dodecanoyl-ACP + Malonyl-acyl-carrierprotein- => CO2 + 3-oxotetradecanoyl-acp + ACP | cytosol | 2.3.1.179, 2.3.1.180, 2.3.1.41 | DESRU_RS08840 and DESRU_RS11150 and DESRU_RS11155 and DESRU_RS08815 | -
(3R)-3-Hydroxytetradecanoyl-[acyl-carrier-protein]:NADP+ oxidoreductase | NADP + HMA <=> NADPH + 3-oxotetradecanoyl-acp | cytosol | 1.1.1.100, 2.3.1.85, 2.3.1.86 | DESRU_RS04905 and DESRU_RS04510 and DESRU_RS12245 and DESRU_RS08830 | -
Tetradecanoyl-[acyl-carrier protein]:malonyl-[acyl-carrier-protein] C-acyltransferase (decarboxylating) | Myristoyl-ACP + Malonyl-acyl-carrierprotein- => CO2 + 3-oxohexadecanoyl-acp + ACP | cytosol | 2.3.1.179, 2.3.1.180, 2.3.1.41 | DESRU_RS08840 and DESRU_RS11150 and DESRU_RS11155 and DESRU_RS08815 | -
(3R)-3-Hydroxypalmitoyl-[acyl-carrier-protein]:NADP+ oxidoreductase | NADP + R-3-hydroxypalmitoyl-acyl-carrierprotein- <=> NADPH + 3-oxohexadecanoyl-acp | cytosol | 1.1.1.100, 2.3.1.85, 2.3.1.86 | DESRU_RS04905 and DESRU_RS04510 and DESRU_RS12245 and DESRU_RS08830 | -
Octanoyl-[acyl-carrier protein]:malonyl-[acyl-carrier-protein] C-acyltransferase (decarboxylating) | Octanoyl-ACP + Malonyl-acyl-carrierprotein- => CO2 + 3-oxodecanoyl-acp + ACP | cytosol | 2.3.1.179, 2.3.1.180, 2.3.1.41 | DESRU_RS08840 and DESRU_RS11150 and DESRU_RS11155 and DESRU_RS08815 | -
(3R)-3-Hydroxydecanoyl-[acyl-carrier-protein]:NADP+ oxidoreductase | NADP + (R)-3-Hydroxydecanoyl-[acyl-carrier protein] <=> NADPH + H+ + 3-oxodecanoyl-acp | cytosol | 1.1.1.100, 2.3.1.85, 2.3.1.86 | DESRU_RS04905 and DESRU_RS04510 and DESRU_RS12245 and DESRU_RS08830 | -
fatty-acid--CoA ligase (hexadecenoate), peroxisomal | ATP + CoA + hexadecenoate => PPi + AMP + Hexadecenoyl-CoA | cytosol | - | DESRU_RS02840 and DESRU_RS05395 | -
Palmitate:CoA ligase (AMP-forming) | ATP + CoA + Palmitate => PPi + AMP + H+ + Palmitoyl-CoA | cytosol | 6.2.1.3 | DESRU_RS02840 and DESRU_RS05395 | -

Genes: DESRU_RS08840, DESRU_RS11150, DESRU_RS08815, DESRU_RS11155, DESRU_RS01255, DESRU_RS15575, DESRU_RS08825, DESRU_RS04905, DESRU_RS04510, DESRU_RS12245, DESRU_RS08830, DESRU_RS02840, DESRU_RS05395